Exchange and demand reactions in an organism or community that the file does not name
Subsystem of SRR9206183.asm1 (Gibbons-Lab/2021_microbiome_course_data), a genome-scale metabolic model of an organism or community that the file does not name. It holds 242 reactions.

Boundary reactions, cytosol, leaves the system: P-Cresol; S-Adenosyl-4-methylthio-2-oxobutanoate; Lipoate (protein bound); Siroheme.

Boundary reactions, extracellular space, both ways: (S)-Propane-1,2-diol; 1,4-alpha-D-glucan; 2',3'-Cyclic AMP; 2',3'-Cyclic CMP; 2',3'-Cyclic GMP; 2',3'-Cyclic UMP; 2,5-diketo-D-gluconate; 2-Aminoethylphosphonate; 2-Dehydro-D-gluconate; N 2 methyl 3 5 dinitrophenyl 4 methyl 3 5 dinitroaniline; 2 methylpropanoic acid; 2-Phosphoglycolate; N N bis 3 5 dinitrotolyl amine; 3 AMP; 3 CMP; 3 methylbutanoic acid; 3 UMP; 4-Amino-5-hydroxymethyl-2-methylpyrimidine; 4-Hydroxy-benzyl alcohol; 4-Hydroxyphenylacetate; Trans 4 Hydroxy L proline; 4 Oxopentanoate; 5'-deoxyribose; 5-Methylthio-D-ribose; L-alanine-D-glutamate-meso-2,6-diaminoheptanedioate-D-alanine; L-alanine-D-glutamate-meso-2,6-diaminoheptanedioate; L-alanine-D-glutamate; L-alanine-L-glutamate; Alpha L Arabinan; L-Cysteate; 3 Hydroxy 10 phenyldecanoic acid; 3 Hydroxy 7 phenylheptanoic acid; 3 Hydroxy 6 phenylhexanoic acid; 3 Hydroxy 9 phenylnonanoic acid; 3 Hydroxy 8 phenyloctanoic acid; 3 Hydroxy 5 phenylpentanoic acic; 4-aminobenzoate-glutamate; L Arabinitol; Acetaldehyde; N-Acetyl-L-glutamate; R Acetoin; Acetamide; Adenine; D-Alanine; L-Alanine; Alginate 5 units of D mannuronate completelly acetylated; D-Allose; N-Acetyl-D-glucosamine(anhydrous)N-Acetylmuramic acid; D Arabinose; L-Arabinose; Alpha-L-Arabinan (3 subunits); L-Arginine; L-Asparagine; Arsenite; L-Aspartate; Biotin; Benzoate; Calcium; L-Carnosine; Cellobiose; Choline; Choline sulfate; Chsterol c; Citrate; Chloride; Carboxymycobactin T (R=8 carbon, final carbon is carboxyl group); CO2; Carbon monoxide; Coenzyme A; Co2+; L-Carnitine; Copper; L-Cysteine; 2,3-dihydroxybenzoate; DAMP; Decanoate (n-C10:0); DCMP; DGMP; DIMP C10H12N4O7P; Deoxyribose; DTMP; DUMP; 1-deoxy-D-xylulose; Enterochelin; Formaldehyde; Fe2+; Iron (Fe3+); Fe(III)dicitrate; 2-3-dihydroxybenzoylserine trimer-Fe-III; Ferrypyoverdine P putida KT2440 specific; Fe-enterobactin; Folate; D-Fructose; L-Fucose; Fumarate; Sn-Glycero-3-phosphocholine; Glycerophosphoglycerol; Glycerophosphoserine; Beta D-Galactose; D-Galactose; D-Galactarate; D-Galactonate; D Galactarate; Galactitol; D-Galacturonate; Glycolaldehyde; D-Glucose; D Gluconate; D-Glucuronate; L-Glutamine; L-Glutamate; Beta-1,3/1,4-glucan (Barley, n=4, Glc beta1->3,4 Glc); Beta-1,3/1,4-glucan (Barley, n=6, Glc beta1->3,4 Glc); Glycine; D-Glyceraldehyde; Glycine betaine; Glycerol 3-phosphate; Glycerol; Glycolate; Reduced glutathione; Guanine; Hydrogen; Hydrogen peroxide; H2O; Hydrogen sulfide; H+; Hydroxylamine; Bicarbonate; 3-[(3aS,4S,5R,7aS)-5-hydroxy-7a-methyl-1-oxo-octahydro-1H-indene-4-carboxylate; L-Histidine; Heptanoate; Hexanoate (n-C6:0); Isobutanol; L-Isoleucine; IMP; Indole; Myo-Inositol; Iron bound extracellular staphyloferrin A; Iron bound extracellular staphyloferrin B; Potassium; D-Lactate; L-Lactate; Lactose; L-Leucine; Lipoate; Laminaribiose; L-Lysine; L-Lyxose; M-Xylene; D-Malate.

Boundary reactions, extracellular space, both ways: L-Malate; Maltose; D-Mannose; Mannotetraose; Methanol; D-Methionine; L-Methionine; L methionine R oxide; L Methionine S oxide; Magnesium; Manganese; Molybdate; Methanesulfonate; Nitrogen; Ammonium; Nitrite; Nitrate; Nitric oxide; O2; Octadecenoate (n-C18:1); Octanoate (n-C8:0); Ornithine; Oxalate; P-methyltoluene; Phenylacetaldehyde; Phenethylamine; L-Phenylalanine; 10 Phenyldecanoic acid; 7 Phenylheptanoic acid; 6 Phenylhexanoic acid; Protoheme; 9 Phenylnonanoic acid; 8 Phenyloctanoic acid; 5 phenylvaleric acid; Phosphate; Pimelate; Diphosphate; L-Proline; L-Prolinylglycine; Pentanoate; Putrescine; Pyoverdine P putida specific; Raffinose; D-Ribose; Riboflavin C17H20N4O6; L-Rhamnose; Sulfur; Salicylate; Salmochelin-S4; Salmochelin-S4-Fe-III; D-Sorbitol; Selenate; D-Serine; L-Serine; Siroheme; Selenite; Sulfite; Sulfate; Spermidine; Staphyloferrin A; Staphyloferrin B; Succinate; Sucrose; D-tartrate; Taurine; Tetrathionate; Thiamin; L-Threonine; Thymine; 2 4 6 Trinitrotoluene; Toluene; Trehalose; L-Tryptophan; L-Tyrosine; UDP-N-acetyl-D-glucosamine; Undecaprenyl diphosphate; Undecaprenyl phosphate; Uracil; Urate; Urea; L-Valine; Xanthine; Xanthosine 5'-phosphate; Xylotriose; D-Xylose; Xylan (4 backbone units, 1 glcur side chain); Xylobiose; Zinc.